1235835.0 (lanl/friendlyNets): biotin biosynthesis I
Organism: Anaerotruncus sp. G3(2012)
10 reactions and 5 genes.
The model file names no subsystems; reactions are grouped by the subsystem or pathway that their identifiers have in BiGG, VMH, KEGG or MetaCyc, so a group may be only a fragment of its pathway.

1. rxn41452_c0, EC 2.1.1.197
   S-Adenosyl-L-methionine + Malonyl-acyl-carrierprotein- -> S-Adenosyl-homocysteine + Malonyl-acp-methyl-ester  (cytosol)

2. 3-oxo-glutaryl-[acp] methyl ester synthase (rxn47768_c0)
   Malonyl-acp-methyl-ester + Malonyl-acyl-carrierprotein- <-> CO2 + ACP + 3-Ketoglutaryl-ACP-methyl-ester  (cytosol)
   Genes: EOS55384.1

3. 3-oxo-glutaryl-[acp] methyl ester reductase (rxn21857_c0), EC 1.1.1.100
   3-Ketoglutaryl-ACP-methyl-ester + NADPH + H+ <-> 3-Hydroxyglutaryl-ACP-methyl-ester + NADP  (cytosol)
   Genes: EOS55383.1

4. RXN-11477 (rxn21858_c0), EC 4.2.1.59
   3-Hydroxyglutaryl-ACP-methyl-ester -> Enoylglutaryl-ACP-methyl-esters + H2O  (cytosol)
   Genes: EOS55386.1

5. RXN-11478 (rxn21859_c0), EC 1.3.1.10
   NADPH + H+ + Enoylglutaryl-ACP-methyl-esters -> Glutaryl-ACP-methyl-esters + NADP  (cytosol)

6. RXN-11479 (rxn21860_c0), EC 2.3.1.41
   Malonyl-acyl-carrierprotein- + Glutaryl-ACP-methyl-esters -> CO2 + ACP + 3-Ketopimeloyl-ACP-methyl-esters  (cytosol)

7. 3-oxo-pimeloyl-[acp] methyl ester reductase (rxn21861_c0), EC 1.1.1.100
   3-Ketopimeloyl-ACP-methyl-esters + NADPH + H+ <-> NADP + 3-hydroxypimeloyl-ACP-methyl-esters  (cytosol)
   Genes: EOS55383.1 or EOS61619.1 or EOS61623.1

8. RXN-11481 (rxn21862_c0), EC 4.2.1.59
   3-hydroxypimeloyl-ACP-methyl-esters -> Enoylpimeloyl-ACP-methyl-esters + H2O  (cytosol)
   Genes: EOS55386.1

9. RXN-11482 (rxn21863_c0), EC 1.3.1.10
   NADPH + H+ + Enoylpimeloyl-ACP-methyl-esters -> NADP + O-[S-(6-methoxycarbonylhexanoyl)pantetheine-4'-phosphoryl]-L-serine(1-) residue  (cytosol)

10. rxn46124_c0
   NAD + Glutaryl-ACP-methyl-esters -> NADH + H+ + Enoylglutaryl-ACP-methyl-esters  (cytosol)